One subsystem of AGORA 1.03 Staphylococcus pasteuri SP1, a genome-scale metabolic model of Staphylococcus pasteuri SP1: 14 reactions and 9 genes.

reaction | equation | compartment | EC | gene rule | PMID
NAD Kinase | ATP + Nicotinamide adenine dinucleotide => ADP + proton + Nicotinamide adenine dinucleotide phosphate | cytosol | 2.7.1.23 | g.208650.CDS.1993 | -
NAD kinase (dTTP) | dTTP + Nicotinamide adenine dinucleotide => dTDP + proton + Nicotinamide adenine dinucleotide phosphate | cytosol | 2.7.1.23 | g.208650.CDS.1993 | -
nicotinamide-nucleotide adenylyltransferase | ATP + proton + NMN => Nicotinamide adenine dinucleotide + Diphosphate | cytosol | 2.7.7.1, 2.7.7.18 | g.208650.CDS.85 | -
NMN phosphatase | ADP + proton + NMN => ATP + N-Ribosylnicotinamide | cytosol | - | g.208650.CDS.2023 | -
Purine-Nucleoside Phosphorylase | hydrogenphosphate + N-Ribosylnicotinamide <=> proton + Nicotinamide + alpha-D-Ribose 1-phosphate | cytosol | 2.4.2, 2.4.2.1 | g.208650.CDS.879 | -
nicotinamidase | Water + Nicotinamide => Nicotinate + Ammonium | cytosol | 3.5.1.19 | g.208650.CDS.429 | -
NAPRTase | proton + Nicotinate + 5-Phospho-alpha-D-ribose 1-diphosphate => Nicotinate D-ribonucleotide + Diphosphate | cytosol | 2.4.2.11 | g.208650.CDS.625 | -
Nicotinate-Nucleotide Adenylyltransferase | ATP + proton + Nicotinate D-ribonucleotide => Deamino-NAD+ + Diphosphate | cytosol | 2.7.7.1, 2.7.7.18 | g.208650.CDS.85 or g.208650.CDS.85 | -
NAD synthase (nh3) | ATP + Deamino-NAD+ + Ammonium => AMP + proton + Nicotinamide adenine dinucleotide + Diphosphate | cytosol | 6.3.1.5, 6.3.5.1 | g.208650.CDS.808 | -
NAD Synthase (Glutamine-Hydrolysing) | ATP + Deamino-NAD+ + L-glutamine + Water => AMP + L-glutamate(1-) + proton + Nicotinamide adenine dinucleotide + Diphosphate | cytosol | 6.3.5.1 | - | -
Nicotinate-nucleotide dimethylbenzimidazole phosphoribosyltransferase | 5,6-Dimethylbenzimidazole + Nicotinate D-ribonucleotide => N1-(5-Phospho-alpha-D-ribosyl)-5,6-dimethylbenzimidazole + proton + Nicotinate | cytosol | 2.4.2.21 | unknown gene | -
nucleotide phosphatase | proton + Nicotinate + alpha-D-Ribose 1-phosphate <=> Nicotinate D-ribonucleoside + hydrogenphosphate | cytosol | 2.4.2.1 | g.208650.CDS.879 | -
Nicotinate D-Ribonucleotide Phosphohydrolase | Water + Nicotinate D-ribonucleotide => Nicotinate D-ribonucleoside + hydrogenphosphate | cytosol | 3.1.3.-, 3.1.3.5 | g.208650.CDS.1906 | -
Nicotinate-Nucleotide Diphosphorylase (Carboxylating) | 2 proton + 5-Phospho-alpha-D-ribose 1-diphosphate + quinolinate(2-) => carbon dioxide + Nicotinate D-ribonucleotide + Diphosphate | cytosol | 2.4.2.19 | g.208650.CDS.1382 | -

Genes: g.208650.CDS.1993, g.208650.CDS.808, g.208650.CDS.625, g.208650.CDS.85, g.208650.CDS.2023, g.208650.CDS.429, g.208650.CDS.1382, g.208650.CDS.879, g.208650.CDS.1906

Subsystem: NAD metabolism